A KEGG organism pathway
Organism: Leclercia sp. LSNIH1 (Prokaryotes > Bacteria > Enterobacteria > Leclercia)
Derived from the reference map by orthology, which does not show that the pathway is active here.

Interactions and regulation (reference wiring, genes placed by orthology):
* C18G peptide activates C2U54_13775 [phoQ].
* C2U54_13775 [phoQ] activates phoP.
* phoP induces expression of pagP.
* C2U54_01975 [basS] activates C2U54_01970 [basR].
* C2U54_01970 [basR] induces expression of C2U54_15095 [eptA]/C2U54_23870 [eptA].
* C2U54_17855 [sapA] binds C2U54_17860 [sapB].
* C2U54_17870 [sapD] binds C2U54_17860 [sapB].
* C2U54_17875 [sapF] binds C2U54_17865 [sapC].
* C2U54_09210 [cutF] activates C2U54_04250 [cpxA].
* C2U54_04250 [cpxA] activates C2U54_04245 [cpxR].
* C2U54_04245 [cpxR] induces expression of amiC/C2U54_06845 [amiABC]/C2U54_21760 [amiABC], C2U54_11895 [ldtA_B_C_E] group (C2U54_11895 [ldtA_B_C_E], C2U54_13680 [ldtA_B_C_E], C2U54_14860 [ldtA_B_C_E], C2U54_19620 [ldtA_B_C_E]), C2U54_09060 [degP], C2U54_04575 [dsbA], C2U54_02850 [PPIA] and C2U54_16125 [marA].
* C2U54_16125 [marA] induces expression of C2U54_10140 [acrA], C2U54_10135 [acrB] and C2U54_00900 [tolC].
* C2U54_10140 [acrA] binds C2U54_10135 [acrB].
* The complex of C2U54_10140 [acrA] + C2U54_10135 [acrB] binds C2U54_00900 [tolC].
* C2U54_09150 [lpxA] activates KDO2-lipid A.

Genes:
* C2U54_13775: two-component system sensor histidine kinase PhoQ [K07637; EC 2.7.13.3]
* phoP (C2U54_13780): two-component system response regulator PhoP [K07660]
* C2U54_05815: kdo(2)-lipid A phosphoethanolamine 7''-transferase [K12975; EC 2.7.8.42]
* pagP (C2U54_10985): phospholipid:lipid A palmitoyltransferase [K12973; EC 2.3.1.251]
* C2U54_01975: two-component system sensor histidine kinase BasS [K07643; EC 2.7.13.3]
* C2U54_01970: two-component system response regulator BasR [K07771]
* C2U54_15095: phosphoethanolamine transferase EptA [K03760; EC 2.7.8.43]
* C2U54_23870: phosphoethanolamine transferase [K03760; EC 2.7.8.43]
* C2U54_17855: peptide ABC transporter substrate-binding protein SapA [K19226]
* C2U54_17860: peptide ABC transporter permease SapB [K19227]
* C2U54_17865: peptide ABC transporter permease SapC [K19228]
* C2U54_17870: peptide ABC transporter ATP-binding protein SapD [K19229]
* C2U54_17875: peptide ABC transporter ATP-binding protein SapF [K19230]
* C2U54_09210: copper homeostasis/adhesion lipoprotein NlpE [K06079]
* C2U54_04250: two-component system sensor histidine kinase CpxA [K07640; EC 2.7.13.3]
* C2U54_04245: DNA-binding response regulator [K07662]
* C2U54_06845: N-acetylmuramoyl-L-alanine amidase AmiB [K01448; EC 3.5.1.28]
* C2U54_21760: N-acetylmuramoyl-L-alanine amidase AmiA [K01448; EC 3.5.1.28]
* amiC (C2U54_23610): N-acetylmuramoyl-L-alanine amidase [K01448; EC 3.5.1.28]
* C2U54_11895: L,D-transpeptidase [K19236]
* C2U54_13680: L,D-transpeptidase [K19236]
* C2U54_14860: murein L,D-transpeptidase [K19236]
* C2U54_19620: L,D-transpeptidase [K19236]
* C2U54_09060: serine endoprotease DegP [K04771; EC 3.4.21.107]
* C2U54_04575: thiol:disulfide interchange protein DsbA [K03673; EC 1.8.4.15]
* C2U54_02850: peptidylprolyl isomerase A [K03767; EC 5.2.1.8]
* C2U54_16125: MDR efflux pump AcrAB transcriptional activator MarA [K13632]
* C2U54_10140: efflux transporter periplasmic adaptor subunit [K03585]
* C2U54_10135: hydrophobe/amphiphile efflux-1 family RND transporter [K18138]
* C2U54_00900: outer membrane channel protein TolC [K12340]
* C2U54_09150: acyl-[acyl-carrier-protein]--UDP-N-acetylglucosamine O-acyltransferase [K00677; EC 2.3.1.129]

This pathway is Cationic antimicrobial peptide (CAMP) resistance - Leclercia sp. LSNIH1.
KEGG pathway lei01503
Class: Human Diseases > Drug resistance: antimicrobial
